carveme_com (YunliEricHsieh/IMIC): Reactions with no subsystem (part 48 of 64)
Organism: an organism or community that the file does not name
20797 reactions and 10497 genes.

reaction | equation | compartment | EC | gene rule | PMID
MNXR100735_c7 | MNXM1 + MNXM10 + MNXM361 → MNXM8 + MNXM353 | cytosol_7 | - | HLX49_RS11790 | -
MNXR100734_c7 | MNXM5 + MNXM353 → MNXM1 + MNXM738702 + MNXM361 | cytosol_7 | - | - | -
MNXR97074_c7 | MNXM1 + MNXM840 + MNXM20 → MNXM741173 + MNXM361 | cytosol_7 | - | HLX49_RS06190 | -
MNXR97074_c7_r | MNXM741173 + MNXM361 → MNXM1 + MNXM840 + MNXM20 | cytosol_7 | - | HLX49_RS04095 or HLX49_RS16830 | -
MNXR155472_c7 | MNXM1 + H2O + MNXM1092497 → MNXM421 + MNXM331 | cytosol_7 | - | HLX49_RS06190 | -
MNXR100288_c7 | MNXM331 → MNXM741173 | cytosol_7 | - | HLX49_RS08270 or HLX49_RS12760 or HLX49_RS15520 | -
MNXR145008_c7 | MNXM741173 + MNXM3 + MNXM118 → MNXM1 + MNXM9 + MNXM40333 + MNXM731265 | cytosol_7 | - | HLX49_RS09335 | -
MNXR190874_c7 | MNXM1 + MNXM529 → MNXM1106164 + MNXM13 | cytosol_7 | - | HLX49_RS05345 | -
MNXR153308_c7 | MNXM1 + MNXM90510 + MNXM1103718 → MNXM11 + MNXM736316 | cytosol_7 | - | HLX49_RS15180 | -
MNXR103270_c7 | MNXM737787 + MNXM736316 → MNXM1 + MNXM1103302 + MNXM7660 | cytosol_7 | - | HLX49_RS03675 | -
MNXR188531_c7 | H2O + MNXM1103302 → MNXM9 + MNXM1104207 | cytosol_7 | - | HLX49_RS09120 or HLX49_RS10755 or HLX49_RS14005 | -
MNXR190858_c7 | H2O + MNXM1104207 → MNXM1108051 + MNXM761 | cytosol_7 | - | HLX49_RS01375 | -
MNXR189840_c7 | MNXM3 + MNXM1108051 → MNXM1 + MNXM40333 + MNXM1104056 | cytosol_7 | - | HLX49_RS05260 | -
MNXR188742_c7 | H2O + MNXM1104056 → MNXM9 + MNXM1108051 | cytosol_7 | - | HLX49_RS10025 or HLX49_RS14680 | -
MNXR153408_c7 | MNXM9 + MNXM492 → MNXM158 + MNXM1108138 | cytosol_7 | - | HLX49_RS01585 | -
MNXR146101_c7 | MNXM1108138 → MNXM732594 | cytosol_7 | - | HLX49_RS00775 | -
MNXR153400_c7 | MNXM732594 → MNXM75 + MNXM739945 | cytosol_7 | - | - | -
MNXR153416_c7 | MNXM1 + MNXM23 + MNXM739945 → MNXM13 + MNXM622 | cytosol_7 | - | HLX49_RS03050 or HLX49_RS07305 or HLX49_RS08410 | -
MNXR153413_c7 | MNXM1 + MNXM738702 + MNXM622 → MNXM5 + MNXM730435 | cytosol_7 | - | HLX49_RS03050 or HLX49_RS08410 | -
MNXR96238_c7 | H2O + MNXM5 + MNXM457 → 2 MNXM1 + MNXM738702 + MNXM289 | cytosol_7 | - | HLX49_RS12500 | -
MNXR153310_c7 | MNXM1 + MNXM737489 + MNXM1103718 → MNXM11 + MNXM736453 | cytosol_7 | - | HLX49_RS09060 | -
MNXR153154_c7 | H2O + MNXM736453 → 2 MNXM1 + MNXM1103302 + MNXM737489 | cytosol_7 | - | HLX49_RS11160 or (HLX49_RS00995 and HLX49_RS04445) or (HLX49_RS04375 and HLX49_RS04370 and HLX49_RS14650) or (HLX49_RS04445 and HLX49_RS15190 and HLX49_RS15175) or (HLX49_RS14640 and HLX49_RS14645 and HLX49_RS14650) | -
MNXR190952_c7_r | MNXM1 + MNXM1103302 + MNXM572 → MNXM1104207 + MNXM452 | cytosol_7 | - | - | -
MNXR190860_c7 | MNXM3 + MNXM1104207 → MNXM1 + MNXM40333 + MNXM1103302 | cytosol_7 | - | - | -
MNXR153312_c7 | MNXM1 + MNXM90511 + MNXM1103718 → MNXM11 + MNXM736319 | cytosol_7 | - | HLX49_RS01480 or HLX49_RS13460 | -
MNXR153156_c7 | H2O + MNXM736319 → 2 MNXM1 + MNXM1103302 + MNXM90511 | cytosol_7 | - | (HLX49_RS00320 and HLX49_RS01070 and HLX49_RS14705) or (HLX49_RS11005 and HLX49_RS14695 and HLX49_RS14710) or (HLX49_RS00320 and HLX49_RS01080 and HLX49_RS01070 and HLX49_RS14705) or (HLX49_RS02295 and HLX49_RS02300 and HLX49_RS14705 and HLX49_RS14695) or (HLX49_RS02295 and HLX49_RS14705 and HLX49_RS14695 and HLX49_RS14710) | -
MNXR153314_c7 | MNXM1 + H2O + MNXM286 → MNXM729302 + MNXM728062 | cytosol_7 | - | HLX49_RS07160 or HLX49_RS10545 | -
MNXR145805_c7 | H2O + MNXM728062 → MNXM1 + MNXM11 + MNXM1922 | cytosol_7 | - | HLX49_RS15980 | -
MNXR102031_c7 | H2O + MNXM1922 → MNXM9 + MNXM935 | cytosol_7 | - | HLX49_RS02890 or HLX49_RS12730 or HLX49_RS14005 | -
MNXR97464_c7 | MNXM3 + MNXM935 → MNXM1 + MNXM40333 + MNXM1922 | cytosol_7 | - | HLX49_RS02825 or (HLX49_RS16060 and HLX49_RS16055 and HLX49_RS16050 and HLX49_RS16065) | -
MNXR155691_c7 | MNXM1 + H2O + MNXM266 → MNXM729302 + MNXM234 | cytosol_7 | - | HLX49_RS15895 | -
MNXR102028_c7 | H2O + MNXM234 → MNXM9 + MNXM492 | cytosol_7 | - | HLX49_RS02890 or HLX49_RS12730 or HLX49_RS14005 | -
MNXR97817_c7 | MNXM3 + MNXM492 → MNXM1 + MNXM40333 + MNXM234 | cytosol_7 | - | - | -
MNXR97207_c7 | MNXM1 + H2O + MNXM704 → MNXM729302 + MNXM492 | cytosol_7 | - | HLX49_RS14405 | -
MNXR100024_c7 | MNXM741173 + MNXM3 + MNXM729302 → MNXM1 + MNXM9 + MNXM40333 + MNXM37 | cytosol_7 | - | HLX49_RS00805 | -
MNXR134418_c7 | MNXM1 + MNXM738702 + MNXM807 → MNXM5 + MNXM480 | cytosol_7 | - | - | -
MNXR188900_c7 | H2O + MNXM1104774 + MNXM480 → MNXM727276 + MNXM1563 | cytosol_7 | - | HLX49_RS00415 or HLX49_RS10085 | -
MNXR104301_c7_r | MNXM741173 + MNXM1563 → MNXM20 + MNXM729177 | cytosol_7 | - | HLX49_RS00895 | -
MNXR190634_c7 | MNXM727276 + MNXM8 + MNXM20 → MNXM10 + MNXM13 + MNXM1104774 | cytosol_7 | - | HLX49_RS02825 | -
MNXR100745_c7 | MNXM1 + MNXM10 + MNXM147794 → MNXM8 + MNXM147789 | cytosol_7 | - | HLX49_RS06840 | -
MNXR105198_c7 | MNXM147789 → H2O + MNXM732308 | cytosol_7 | - | HLX49_RS09205 | -
MNXR162539_c7_r | H2O + MNXM732308 → MNXM1092466 | cytosol_7 | - | - | -
MNXR162539_c7 | MNXM1092466 → H2O + MNXM732308 | cytosol_7 | - | - | -
MNXR105198_c7_r | H2O + MNXM732308 → MNXM147789 | cytosol_7 | - | - | -
MNXR100745_c7_r | MNXM8 + MNXM147789 → MNXM1 + MNXM10 + MNXM147794 | cytosol_7 | - | HLX49_RS00920 | -
MNXR100874_c7 | MNXM1 + MNXM10 + MNXM606 → H2O + MNXM8 + MNXM83 | cytosol_7 | - | HLX49_RS00835 | -
MNXR100796_c7 | MNXM83 → MNXM132 | cytosol_7 | - | HLX49_RS06440 | -
MNXR100796_c7_r | MNXM132 → MNXM83 | cytosol_7 | - | HLX49_RS06890 | -
MNXR188567_c7 | 5 MNXM83 + MNXM1103344 → 5 MNXM11 + MNXM811 | cytosol_7 | - | none (spontaneous) | -
MNXR97406_c7 | MNXM552 + MNXM811 → MNXM1 + MNXM11 + MNXM13 + MNXM2178 | cytosol_7 | - | HLX49_RS04095 or HLX49_RS16830 | -
MNXR190914_c7 | MNXM1 + MNXM738702 + MNXM281 → MNXM5 + MNXM1103936 | cytosol_7 | - | HLX49_RS06850 or HLX49_RS08190 | -
MNXR188117_c7 | MNXM737787 + MNXM1103936 → H2O + MNXM29 + MNXM1102150 | cytosol_7 | - | HLX49_RS03705 and HLX49_RS14155 | -
MNXR188456_c7 | MNXM5 + MNXM1102150 → MNXM738702 + MNXM511 | cytosol_7 | - | HLX49_RS13295 or HLX49_RS13940 | -
MNXR188454_c7 | H2O + MNXM511 → MNXM1 + MNXM1102376 | cytosol_7 | - | HLX49_RS16410 | -
MNXR188454_c7_r | MNXM1 + MNXM1102376 → H2O + MNXM511 | cytosol_7 | - | HLX49_RS09885 | -
MNXR153595_c7_r | H2O + MNXM511 → MNXM1 + MNXM1091982 | cytosol_7 | - | HLX49_RS12830 | -
MNXR153621_c7 | MNXM3 + MNXM1091982 → MNXM9 + MNXM40333 + MNXM511 | cytosol_7 | - | HLX49_RS15265 | -
MNXR95897_c7 | MNXM40333 + MNXM1499 → MNXM3 + MNXM1094052 | cytosol_7 | - | HLX49_RS06765 | -
MNXR95897_c7_r | MNXM3 + MNXM1094052 → MNXM40333 + MNXM1499 | cytosol_7 | - | HLX49_RS04650 | -
MNXR103371_c7 | MNXM1 + MNXM40333 + MNXM73 → MNXM3 + MNXM23 | cytosol_7 | - | - | -
MNXR95497_c7 | MNXM23 + MNXM1692 → MNXM1 + MNXM1105732 + MNXM803 | cytosol_7 | - | - | -
MNXR95693_c7 | MNXM1105732 → MNXM1105731 | cytosol_7 | - | HLX49_RS08270 or HLX49_RS12760 | -
MNXR95696_c7 | MNXM20 + MNXM1105731 → MNXM23 + MNXM331 | cytosol_7 | - | HLX49_RS00460 or HLX49_RS07490 | -
MNXR102391_c7 | MNXM3 + MNXM23 + MNXM60 → MNXM1 + MNXM9 + MNXM40333 + MNXM46 | cytosol_7 | - | HLX49_RS07735 or HLX49_RS12165 or HLX49_RS14005 | -
MNXR113603_c7 | MNXM1 + H2O + MNXM1984 → MNXM729302 + MNXM69 | cytosol_7 | - | HLX49_RS15945 and HLX49_RS16845 | -
MNXR100304_c7 | H2O + MNXM8 + MNXM69 → 2 MNXM1 + MNXM10 + MNXM291 | cytosol_7 | - | HLX49_RS02770 or HLX49_RS07020 or HLX49_RS14285 | -
MNXR101008_c7 | MNXM1 + MNXM10 + MNXM310 → MNXM8 + MNXM909 | cytosol_7 | - | HLX49_RS10180 or HLX49_RS10190 | -
MNXR152816_c7 | MNXM8 + MNXM730252 → MNXM1 + MNXM10 + MNXM1104631 | cytosol_7 | - | HLX49_RS05890 | -
MNXR101448_c7 | MNXM10 + MNXM1168 → H2O + MNXM8 + MNXM606 | cytosol_7 | - | HLX49_RS08270 or HLX49_RS10570 or (HLX49_RS06965 and HLX49_RS08270) or (HLX49_RS06965 and HLX49_RS06970 and HLX49_RS06975) or (HLX49_RS14370 and HLX49_RS14375 and HLX49_RS14365) | -
MNXR95314_c7 | MNXM8 + MNXM164739 → MNXM1 + MNXM10 + MNXM739105 | cytosol_7 | - | HLX49_RS13705 and HLX49_RS13715 | -
MNXR101863_c7 | MNXM1 + MNXM10 + MNXM509 → MNXM8 + MNXM223 | cytosol_7 | - | HLX49_RS12830 | -
MNXR191180_c7 | 2 MNXM735438 + MNXM223 → 2 MNXM1 + MNXM509 + 2 MNXM1107906 | cytosol_7 | - | HLX49_RS06095 or (HLX49_RS06105 and HLX49_RS06095) | -
MNXR191196_c7 | 2 MNXM1 + 2 MNXM1107906 → MNXM735438 + MNXM732620 | cytosol_7 | - | HLX49_RS10055 | -
MNXR96455_c7 | 2 MNXM732620 → MNXM735438 + 2 H2O | cytosol_7 | - | - | -
MNXR95018_c7 | MNXM735438 + MNXM735208 + MNXM1105762 → H2O + MNXM1105936 + MNXM645 | cytosol_7 | - | HLX49_RS07475 | -
MNXR192174_c7 | MNXM1105936 + MNXM1092836 → MNXM1105762 + MNXM1104631 | cytosol_7 | - | HLX49_RS00800 or HLX49_RS10040 | -
MNXR152816_c7_r | MNXM1 + MNXM10 + MNXM1104631 → MNXM8 + MNXM730252 | cytosol_7 | - | HLX49_RS08170 | -
MNXR152821_c7 | MNXM8 + MNXM1104283 → MNXM1 + MNXM10 + MNXM1104173 | cytosol_7 | - | HLX49_RS13705 and HLX49_RS13715 | -
MNXR101871_c7 | MNXM1 + MNXM10 + MNXM12236 → MNXM8 + MNXM12233 | cytosol_7 | - | HLX49_RS12830 | -
MNXR152824_c7 | MNXM8 + MNXM1106160 → MNXM1 + MNXM10 + MNXM1104633 | cytosol_7 | - | HLX49_RS08170 | -
MNXR101872_c7 | MNXM1 + MNXM10 + MNXM232 → MNXM8 + MNXM191 | cytosol_7 | - | HLX49_RS05420 or HLX49_RS10270 | -
MNXR95419_c7 | MNXM8 + MNXM664 → MNXM1 + MNXM10 + MNXM1467 | cytosol_7 | - | HLX49_RS06450 or HLX49_RS12275 | -
MNXR101876_c7 | MNXM1 + MNXM10 + MNXM2178 → MNXM8 + MNXM558 | cytosol_7 | - | HLX49_RS10270 | -
MNXR190670_c7 | MNXM1102072 + MNXM558 → MNXM1 + MNXM1102167 + MNXM223 | cytosol_7 | - | HLX49_RS05375 | -
MNXR136766_c7 | MNXM1 + MNXM1102167 + MNXM733156 → MNXM1102072 + MNXM1103841 | cytosol_7 | - | HLX49_RS03750 or HLX49_RS04350 or HLX49_RS07700 | -
MNXR152974_c7 | MNXM1102072 + MNXM726864 → MNXM1140 + MNXM733831 | cytosol_7 | - | HLX49_RS05375 | -
MNXR152974_c7_r | MNXM1140 + MNXM733831 → MNXM1102072 + MNXM726864 | cytosol_7 | - | HLX49_RS05375 | -
MNXR190674_c7 | MNXM1102072 + MNXM2178 → MNXM1 + MNXM1102167 + MNXM509 | cytosol_7 | - | HLX49_RS05375 | -
MNXR190872_c7_r | MNXM1 + MNXM1102167 + MNXM3509 → MNXM1102072 + MNXM761 | cytosol_7 | - | HLX49_RS07220 | -
MNXR190872_c7 | MNXM1102072 + MNXM761 → MNXM1 + MNXM1102167 + MNXM3509 | cytosol_7 | - | - | -
MNXR97408_c7 | MNXM1 + MNXM552 + MNXM811 → MNXM11 + MNXM13 + MNXM558 | cytosol_7 | - | - | -
MNXR110946_c7 | MNXM1 + MNXM726805 → H2O + MNXM1091615 | cytosol_7 | - | - | -
MNXR159798_c7 | H2O + MNXM1091615 → MNXM1 + MNXM727276 + MNXM552 | cytosol_7 | - | - | -
MNXR189560_c7 | MNXM1 + H2O + MNXM1103734 → MNXM729302 + MNXM1532 | cytosol_7 | - | HLX49_RS14405 | -
MNXR144972_c7_r | MNXM1 + MNXM10 + MNXM20 + MNXM729302 → H2O + MNXM741173 + MNXM8 | cytosol_7 | - | HLX49_RS00355 or HLX49_RS16915 | -
MNXR100277_c7 | MNXM741173 + MNXM3 → MNXM40333 + MNXM1280 | cytosol_7 | - | HLX49_RS02445 | -
MNXR99896_c7 | MNXM1 + MNXM738702 + MNXM1280 → MNXM9 + MNXM5 + MNXM1093051 | cytosol_7 | - | HLX49_RS02250 | -
MNXR153703_c7 | MNXM1093051 → MNXM1 + H2O + MNXM1105060 | cytosol_7 | - | HLX49_RS14005 | -
MNXR102301_c7 | 2 H2O + MNXM8 + MNXM1105060 → MNXM1 + MNXM741173 + MNXM10 | cytosol_7 | - | - | -
MNXR159744_c7 | H2O + MNXM10 → MNXM1093417 | cytosol_7 | - | HLX49_RS10270 | -
MNXR159748_c7_r | MNXM1093417 → MNXM1093418 | cytosol_7 | - | HLX49_RS09035 or HLX49_RS16410 | -
MNXR159748_c7 | MNXM1093418 → MNXM1093417 | cytosol_7 | - | HLX49_RS10270 | -
MNXR101879_c7 | MNXM1 + MNXM10 + MNXM732620 → 2 H2O + MNXM8 | cytosol_7 | - | HLX49_RS10270 | -
MNXR190573_c7 | MNXM727276 + MNXM8 + MNXM664 → MNXM1 + MNXM1104266 + MNXM10 + MNXM75 | cytosol_7 | - | HLX49_RS14400 | -
MNXR192001_c7 | 2 MNXM735438 + MNXM10 + 2 MNXM1107902 → MNXM1 + MNXM8 + 2 MNXM732398 | cytosol_7 | - | HLX49_RS06825 | -
MNXR97779_c7 | MNXM1 + MNXM738702 + MNXM959 → MNXM5 + MNXM593 | cytosol_7 | - | - | -
MNXR97814_c7 | MNXM5 + MNXM506 → MNXM1 + MNXM738702 + MNXM158 | cytosol_7 | - | - | -
MNXR153408_c7_r | MNXM158 + MNXM1108138 → MNXM9 + MNXM492 | cytosol_7 | - | HLX49_RS03050 or HLX49_RS07305 or HLX49_RS08410 | -
MNXR144947_c7 | MNXM9 + MNXM8 + MNXM739945 → MNXM1 + MNXM10 + MNXM1108073 | cytosol_7 | - | HLX49_RS06990 and HLX49_RS08120 and HLX49_RS08125 | -
MNXR102010_c7 | MNXM1 + MNXM735438 + MNXM10 → MNXM8 + MNXM732620 | cytosol_7 | - | HLX49_RS02890 | -
MNXR100446_c7 | MNXM732620 + 2 MNXM490899 → 2 H2O + MNXM729383 | cytosol_7 | - | HLX49_RS06100 | -
MNXR100098_c7 | MNXM1 + MNXM738702 + MNXM729383 → MNXM5 + 2 MNXM490899 | cytosol_7 | - | (HLX49_RS00320 and HLX49_RS14705 and HLX49_RS14700 and HLX49_RS14725) or (HLX49_RS01060 and HLX49_RS14705 and HLX49_RS14700 and HLX49_RS14725) or (HLX49_RS11005 and HLX49_RS14705 and HLX49_RS14700 and HLX49_RS14725) | -
MNXR100136_c7 | H2O + MNXM490899 → MNXM741173 + MNXM683 | cytosol_7 | - | HLX49_RS06555 | -
MNXR95828_c7 | H2O + MNXM683 → MNXM29 + MNXM738068 | cytosol_7 | - | HLX49_RS00065 | -
MNXR157423_c7 | MNXM1 + MNXM737787 + MNXM840 + MNXM29 + MNXM741175 + MNXM1108206 + MNXM1091759 + MNXM1093409 → 6 H2O + MNXM1092967 | cytosol_7 | - | HLX49_RS13235 | -
MNXR144960_c7 | MNXM1 + MNXM29 + MNXM741247 → MNXM13 + MNXM740461 | cytosol_7 | - | - | -
MNXR188139_c7 | MNXM1104266 + MNXM29 → MNXM727276 + MNXM114087 | cytosol_7 | - | HLX49_RS06055 | -
MNXR188139_c7_r | MNXM727276 + MNXM114087 → MNXM1104266 + MNXM29 | cytosol_7 | - | - | -
MNXR190844_c7 | H2O + MNXM1104266 + MNXM46 → MNXM1 + MNXM727276 + MNXM1107753 | cytosol_7 | - | HLX49_RS09520 | -
MNXR191571_c7 | MNXM1107753 → MNXM89661 | cytosol_7 | - | - | -
MNXR191121_c7 | MNXM5 + MNXM89661 → MNXM738702 + MNXM20 + MNXM13 | cytosol_7 | - | HLX49_RS07030 | -
MNXR95698_c7 | MNXM20 + MNXM1105732 → MNXM741173 + MNXM23 | cytosol_7 | - | HLX49_RS00460 or HLX49_RS14290 | -
MNXR188625_c7 | MNXM727276 + MNXM8 + MNXM23 → MNXM1104266 + MNXM10 + MNXM13 | cytosol_7 | - | HLX49_RS05550 or HLX49_RS05775 | -
MNXR160190_c7 | MNXM735438 + MNXM10 + MNXM741175 → H2O + MNXM8 + MNXM1093409 | cytosol_7 | - | - | -
MNXR95728_c7 | MNXM8 + MNXM3230 → MNXM1 + MNXM10 + MNXM1017 | cytosol_7 | - | HLX49_RS03350 or HLX49_RS05465 or HLX49_RS12975 | -
MNXR95755_c7 | H2O + MNXM8 + MNXM1017 → 2 MNXM1 + MNXM10 + MNXM458 | cytosol_7 | - | HLX49_RS14520 or (HLX49_RS14515 and HLX49_RS14520) | -
MNXR95004_c7_r | 2 MNXM1 + MNXM10 + MNXM735208 → H2O + MNXM8 + MNXM479 | cytosol_7 | - | HLX49_RS13170 | -
MNXR95732_c7 | H2O + MNXM8 + MNXM736417 → 2 MNXM1 + MNXM10 + MNXM39 | cytosol_7 | - | HLX49_RS14525 or HLX49_RS15345 | -
MNXR190509_c7_r | MNXM1 + MNXM1104266 + MNXM10 → MNXM727276 + MNXM8 + MNXM75 | cytosol_7 | - | HLX49_RS05980 | -
MNXR190462_c7 | MNXM727276 + MNXM1105939 → MNXM1104266 + MNXM1104774 | cytosol_7 | - | HLX49_RS12465 and HLX49_RS12475 | -
MNXR109490_c7 | MNXM1104266 + MNXM1104944 → MNXM1 + MNXM727276 + MNXM1105798 | cytosol_7 | - | HLX49_RS06270 or (HLX49_RS06270 and HLX49_RS06280) | -
MNXR106519_c7 | MNXM1 + MNXM1101474 + MNXM1105798 → MNXM11 + MNXM1104529 | cytosol_7 | - | HLX49_RS07750 | -
MNXR189886_c7 | H2O + MNXM1104529 → MNXM1 + MNXM1105881 + MNXM1102128 | cytosol_7 | - | HLX49_RS09890 | -
MNXR146332_c7 | MNXM741334 + MNXM1102128 → H2O + MNXM729076 + MNXM572 | cytosol_7 | - | HLX49_RS03785 or HLX49_RS10080 or HLX49_RS15045 | -
MNXR105160_c7_r | MNXM40333 + MNXM572 → MNXM3 + MNXM234 | cytosol_7 | - | HLX49_RS08830 | -
MNXR188916_c7 | MNXM234 + MNXM1102150 → MNXM281 + MNXM257 | cytosol_7 | - | HLX49_RS01345 or HLX49_RS03295 or HLX49_RS08175 or HLX49_RS09865 or HLX49_RS09800 or HLX49_RS10080 or HLX49_RS11580 or HLX49_RS15045 or HLX49_RS16415 | -
MNXR102035_c7 | H2O + MNXM257 → MNXM9 + MNXM420 | cytosol_7 | - | HLX49_RS09855 or HLX49_RS10755 | -
MNXR104885_c7 | MNXM3 + MNXM420 → MNXM1 + MNXM40333 + MNXM257 | cytosol_7 | - | HLX49_RS14555 | -
MNXR151686_c7 | MNXM1 + H2O + MNXM1104781 → MNXM726150 | cytosol_7 | - | HLX49_RS07305 | -
MNXR151621_c7 | H2O + MNXM726150 → 2 MNXM1 + MNXM727276 + MNXM1105921 | cytosol_7 | - | HLX49_RS08655 | -
MNXR100553_c7 | MNXM8 + MNXM1105921 → MNXM1 + MNXM10 + MNXM1105058 | cytosol_7 | - | HLX49_RS07470 or HLX49_RS08040 or HLX49_RS12620 | -
MNXR152814_c7_r | MNXM1 + MNXM10 + MNXM1106007 → MNXM8 + MNXM1093479 | cytosol_7 | - | HLX49_RS08170 | -
MNXR152946_c7 | H2O + MNXM8 + MNXM473 → 2 MNXM1 + MNXM10 + MNXM737265 | cytosol_7 | - | HLX49_RS14525 or HLX49_RS15345 | -
MNXR95314_c7_r | MNXM1 + MNXM10 + MNXM739105 → MNXM8 + MNXM164739 | cytosol_7 | - | HLX49_RS00855 | -
MNXR95744_c7 | H2O + MNXM8 + MNXM518 → 2 MNXM1 + MNXM10 + MNXM383 | cytosol_7 | - | HLX49_RS03350 or HLX49_RS12975 | -
MNXR152821_c7_r | MNXM1 + MNXM10 + MNXM1104173 → MNXM8 + MNXM1104283 | cytosol_7 | - | - | -
MNXR190984_c7 | H2O + MNXM1104283 → MNXM1 + MNXM727276 + MNXM314 | cytosol_7 | - | HLX49_RS07370 or HLX49_RS07620 or HLX49_RS08420 | -
MNXR99417_c7 | 2 MNXM1 + MNXM738702 + MNXM726234 + MNXM731937 → H2O + MNXM5 + MNXM13 + MNXM740692 + MNXM162426 | cytosol_7 | - | HLX49_RS09545 or HLX49_RS14585 | -
MNXR192434_c7 | MNXM5 + MNXM1105858 → MNXM1 + MNXM738702 + MNXM1104491 | cytosol_7 | - | HLX49_RS02135 or HLX49_RS12630 | -
MNXR188641_c7 | H2O + MNXM1104491 → MNXM1 + MNXM734080 | cytosol_7 | - | HLX49_RS01425 or HLX49_RS10705 | -
MNXR99561_c7 | 4 MNXM1 + MNXM735438 + 4 MNXM726711 → 2 H2O + 4 MNXM726712 | cytosol_7 | - | HLX49_RS09265 | -
MNXR192638_c7 | MNXM1 + MNXM3 + MNXM1105927 → MNXM11 + MNXM1105936 | cytosol_7 | - | HLX49_RS01675 | -
MNXR153198_c7 | MNXM1105936 + MNXM90 → MNXM1105762 + MNXM457 | cytosol_7 | - | HLX49_RS16390 | -
MNXR157283_c7 | MNXM1105762 + MNXM12236 → MNXM1105936 + MNXM12233 | cytosol_7 | - | HLX49_RS10365 | -
MNXR99245_c7 | 6 H2O + 7 MNXM727276 + MNXM3 + 6 MNXM8 + MNXM314 + 6 MNXM1105936 → 6 MNXM1 + 7 MNXM1104266 + MNXM11 + MNXM728294 + 6 MNXM10 + 6 MNXM1105762 | cytosol_7 | - | HLX49_RS02965 or HLX49_RS09530 or HLX49_RS10900 or HLX49_RS10880 | -
MNXR152824_c7_r | MNXM1 + MNXM10 + MNXM1104633 → MNXM8 + MNXM1106160 | cytosol_7 | - | HLX49_RS12125 | -
MNXR190986_c7 | H2O + MNXM1106160 → MNXM1 + MNXM108 + MNXM727276 | cytosol_7 | - | HLX49_RS10385 | -
MNXR94774_c7 | MNXM108 + MNXM3 + MNXM34740 → MNXM11 + MNXM728294 + MNXM734041 | cytosol_7 | - | - | -
MNXR188533_c7 | H2O + MNXM728294 → MNXM9 + MNXM1105760 | cytosol_7 | - | HLX49_RS08585 or HLX49_RS10755 or HLX49_RS14005 | -
MNXR190585_c7 | MNXM3 + MNXM1105760 → MNXM1 + MNXM40333 + MNXM728294 | cytosol_7 | - | HLX49_RS05475 | -
MNXR192654_c7 | MNXM1 + MNXM738702 + MNXM1105927 → MNXM5 + MNXM1107623 | cytosol_7 | - | HLX49_RS07450 or HLX49_RS08825 or HLX49_RS10115 or HLX49_RS10885 or HLX49_RS16245 or (HLX49_RS07090 and HLX49_RS16390) or (HLX49_RS06935 and HLX49_RS07090 and HLX49_RS08830) or (HLX49_RS06935 and HLX49_RS07090 and HLX49_RS10885) or (HLX49_RS08825 and HLX49_RS08840 and HLX49_RS08830 and HLX49_RS08835) | -
MNXR192438_c7 | MNXM3 + MNXM1107623 → H2O + MNXM1105927 + MNXM286 | cytosol_7 | - | HLX49_RS05520 | -
MNXR99608_c7 | MNXM1 + MNXM738702 + MNXM1105927 → MNXM5 + MNXM162674 | cytosol_7 | - | HLX49_RS10115 or HLX49_RS10885 or (HLX49_RS07450 and HLX49_RS16245) or (HLX49_RS08825 and HLX49_RS08840 and HLX49_RS08830 and HLX49_RS08835) | -
MNXR99488_c7 | MNXM735438 + MNXM730562 + MNXM162674 → MNXM1 + H2O + MNXM1105927 + MNXM726339 + MNXM1017 | cytosol_7 | - | HLX49_RS04480 or HLX49_RS07245 or (HLX49_RS04480 and HLX49_RS07245) | -
MNXR95728_c7_r | MNXM1 + MNXM10 + MNXM1017 → MNXM8 + MNXM3230 | cytosol_7 | - | HLX49_RS05375 | -
MNXR95749_c7 | H2O + MNXM8 + MNXM75 → 2 MNXM1 + MNXM10 + MNXM26 | cytosol_7 | - | HLX49_RS14525 or HLX49_RS15345 | -
MNXR152946_c7_r | 2 MNXM1 + MNXM10 + MNXM737265 → H2O + MNXM8 + MNXM473 | cytosol_7 | - | HLX49_RS05375 | -
MNXR95751_c7 | H2O + MNXM821 + MNXM8 → 2 MNXM1 + MNXM10 + MNXM1094052 | cytosol_7 | - | HLX49_RS14620 | -
MNXR96327_c7_r | MNXM1 + MNXM10 + MNXM664 → MNXM8 + MNXM2757 | cytosol_7 | - | HLX49_RS07245 | -
MNXR96327_c7 | MNXM8 + MNXM2757 → MNXM1 + MNXM10 + MNXM664 | cytosol_7 | - | HLX49_RS03180 or HLX49_RS13665 | -
MNXR192410_c7_r | MNXM1 + MNXM10 + MNXM455 → MNXM8 + MNXM1107702 | cytosol_7 | - | - | -
MNXR192410_c7 | MNXM8 + MNXM1107702 → MNXM1 + MNXM10 + MNXM455 | cytosol_7 | - | HLX49_RS08705 | -
MNXR155846_c7_r | MNXM1 + MNXM10 + MNXM736417 + MNXM300 → H2O + MNXM8 + MNXM464 | cytosol_7 | - | - | -
MNXR155846_c7 | H2O + MNXM8 + MNXM464 → MNXM1 + MNXM10 + MNXM736417 + MNXM300 | cytosol_7 | - | HLX49_RS00200 or HLX49_RS15540 | -
MNXR144947_c7_r | MNXM1 + MNXM10 + MNXM1108073 → MNXM9 + MNXM8 + MNXM739945 | cytosol_7 | - | HLX49_RS15895 | -
MNXR146192_c7 | MNXM37 + MNXM145 + MNXM739945 → MNXM1 + MNXM9 + 3 H2O + MNXM741173 + MNXM161 | cytosol_7 | - | HLX49_RS04585 | -
MNXR103368_c7 | H2O + MNXM161 → MNXM9 + MNXM311 | cytosol_7 | - | HLX49_RS04400 | -
MNXR103361_c7 | MNXM3 + MNXM311 → MNXM1 + MNXM40333 + MNXM161 | cytosol_7 | - | HLX49_RS01180 | -
MNXR97400_c7 | MNXM1 + MNXM738702 + MNXM617 → MNXM5 + MNXM281 | cytosol_7 | - | HLX49_RS08005 | -
MNXR100113_c7 | H2O + MNXM5 + MNXM1378 → 2 MNXM1 + MNXM738702 + MNXM1406 | cytosol_7 | - | HLX49_RS15895 | -
MNXR100114_c7 | H2O + MNXM1406 → MNXM741173 + MNXM192 | cytosol_7 | - | HLX49_RS00735 or HLX49_RS09185 | -
MNXR144972_c7 | H2O + MNXM741173 + MNXM8 → MNXM1 + MNXM10 + MNXM20 + MNXM729302 | cytosol_7 | - | HLX49_RS13965 and HLX49_RS13970 | -
MNXR111060_c7_r | 2 MNXM1 + MNXM10 + MNXM1406 → H2O + MNXM8 + MNXM1378 | cytosol_7 | - | HLX49_RS01340 | -
MNXR111060_c7 | H2O + MNXM8 + MNXM1378 → 2 MNXM1 + MNXM10 + MNXM1406 | cytosol_7 | - | HLX49_RS15895 | -
MNXR145064_c7_r | MNXM1 + MNXM10 + MNXM731056 → MNXM8 + MNXM731248 | cytosol_7 | - | HLX49_RS00410 | -
MNXR145064_c7 | MNXM8 + MNXM731248 → MNXM1 + MNXM10 + MNXM731056 | cytosol_7 | - | HLX49_RS00630 or HLX49_RS00635 or HLX49_RS05955 or (HLX49_RS14350 and HLX49_RS14355) | -
MNXR188214_c7_r | MNXM1 + MNXM10 + MNXM1104585 → MNXM8 + MNXM1104693 | cytosol_7 | - | - | -
MNXR188214_c7 | MNXM8 + MNXM1104693 → MNXM1 + MNXM10 + MNXM1104585 | cytosol_7 | - | (HLX49_RS03240 and HLX49_RS03235) or (HLX49_RS03250 and HLX49_RS03240 and HLX49_RS03255 and HLX49_RS03235) | -
MNXR100682_c7_r | MNXM1 + MNXM10 + MNXM475 → MNXM8 + MNXM732052 | cytosol_7 | - | HLX49_RS06840 | -
MNXR100328_c7 | MNXM3 + MNXM732052 → MNXM1 + MNXM40333 + MNXM727604 | cytosol_7 | - | HLX49_RS02825 | -
MNXR144933_c7 | MNXM1 + MNXM1101474 + MNXM1106067 → MNXM11 + MNXM1104754 | cytosol_7 | - | HLX49_RS14460 | -
MNXR152254_c7_r | MNXM1104754 → MNXM1104702 | cytosol_7 | - | HLX49_RS00920 | -
MNXR152254_c7 | MNXM1104702 → MNXM1104754 | cytosol_7 | - | HLX49_RS05505 | -
MNXR144949_c7 | MNXM1 + MNXM738702 + MNXM1108073 → MNXM9 + MNXM5 + MNXM739945 | cytosol_7 | - | HLX49_RS08115 | -
MNXR100086_c7 | H2O + MNXM741173 + MNXM5 → MNXM1 + MNXM738702 + MNXM20 + MNXM729302 | cytosol_7 | - | HLX49_RS13965 and HLX49_RS13970 | -
MNXR157547_c7 | 6 MNXM1 + MNXM3 + MNXM1103553 → MNXM728294 + MNXM1094024 | cytosol_7 | - | HLX49_RS04280 | -
MNXR157555_c7 | H2O + MNXM1094024 → 8 MNXM1 + MNXM9 + MNXM1189 | cytosol_7 | - | - | -
MNXR100291_c7 | MNXM1 + MNXM738702 + MNXM20 + MNXM37 → 2 MNXM741173 + MNXM5 | cytosol_7 | - | HLX49_RS00535 or HLX49_RS11040 | -
MNXR100389_c7 | MNXM5 + MNXM734080 → MNXM738702 + MNXM13 + MNXM145 | cytosol_7 | - | HLX49_RS06295 | -
MNXR190886_c7 | MNXM145 → MNXM39 + MNXM1102294 | cytosol_7 | - | - | -
MNXR99475_c7 | MNXM8 + MNXM39 → MNXM10 + MNXM13 | cytosol_7 | - | HLX49_RS01400 or HLX49_RS01840 or HLX49_RS03290 or HLX49_RS10720 or HLX49_RS12340 | -
MNXR100816_c7_r | MNXM1 + MNXM10 + MNXM729302 + MNXM94056 → H2O + MNXM8 + MNXM728337 | cytosol_7 | - | HLX49_RS00220 or (HLX49_RS00220 and HLX49_RS00215) | -
MNXR100816_c7 | H2O + MNXM8 + MNXM728337 → MNXM1 + MNXM10 + MNXM729302 + MNXM94056 | cytosol_7 | - | HLX49_RS14340 | -
MNXR101009_c7_r | MNXM1 + MNXM10 + MNXM1093274 → MNXM8 + MNXM490899 + MNXM909 | cytosol_7 | - | HLX49_RS16130 | -
MNXR101009_c7 | MNXM8 + MNXM490899 + MNXM909 → MNXM1 + MNXM10 + MNXM1093274 | cytosol_7 | - | - | -
MNXR100353_c7 | H2O + MNXM1093274 → MNXM1 + MNXM731834 + MNXM490899 | cytosol_7 | - | HLX49_RS00895 | -
MNXR145076_c7 | MNXM1 + MNXM738702 + MNXM731032 → MNXM5 + MNXM1453 + MNXM90886 | cytosol_7 | - | HLX49_RS14525 or HLX49_RS15345 | -
MNXR99850_c7 | MNXM1453 → MNXM405 | cytosol_7 | - | HLX49_RS06270 or (HLX49_RS06270 and HLX49_RS06280) | -
MNXR103095_c7 | 2 MNXM405 → MNXM1 + 2 H2O + MNXM554 | cytosol_7 | - | HLX49_RS10275 or HLX49_RS10750 | -
MNXR188145_c7 | 2 MNXM1 + MNXM738702 + MNXM1101285 → MNXM5 + MNXM729302 + MNXM1101868 | cytosol_7 | - | HLX49_RS06295 | -
MNXR188253_c7 | H2O + MNXM8 + MNXM1101868 → MNXM1 + MNXM10 + MNXM1104385 | cytosol_7 | - | HLX49_RS02965 and HLX49_RS02960 and HLX49_RS02955 and HLX49_RS02950 and HLX49_RS02915 | -
MNXR101037_c7_r | MNXM1 + MNXM10 + MNXM23 → MNXM8 + MNXM731834 | cytosol_7 | - | HLX49_RS09180 or HLX49_RS10950 or HLX49_RS11215 | -
MNXR101037_c7 | MNXM8 + MNXM731834 → MNXM1 + MNXM10 + MNXM23 | cytosol_7 | - | HLX49_RS00485 or HLX49_RS01955 or HLX49_RS06385 | -
MNXR101040_c7_r | MNXM1 + MNXM10 + MNXM23 → MNXM8 + MNXM731835 | cytosol_7 | - | HLX49_RS00960 | -
MNXR101040_c7 | MNXM8 + MNXM731835 → MNXM1 + MNXM10 + MNXM23 | cytosol_7 | - | HLX49_RS11300 | -
MNXR191143_c7_r | MNXM1 + MNXM10 + MNXM729302 + MNXM404 → H2O + MNXM8 + MNXM1106762 | cytosol_7 | - | HLX49_RS09745 | -
MNXR192685_c7 | MNXM20 + MNXM1106762 → MNXM741173 + MNXM404 | cytosol_7 | - | HLX49_RS07615 | -
MNXR192685_c7_r | MNXM741173 + MNXM404 → MNXM20 + MNXM1106762 | cytosol_7 | - | HLX49_RS07030 or HLX49_RS09310 | -
MNXR191143_c7 | H2O + MNXM8 + MNXM1106762 → MNXM1 + MNXM10 + MNXM729302 + MNXM404 | cytosol_7 | - | HLX49_RS16130 | -
MNXR101439_c7_r | MNXM1 + MNXM10 + MNXM46 → MNXM8 + MNXM1107192 | cytosol_7 | - | - | -
MNXR101439_c7 | MNXM8 + MNXM1107192 → MNXM1 + MNXM10 + MNXM46 | cytosol_7 | - | HLX49_RS11220 | -
MNXR102248_c7_r | 2 MNXM1 + MNXM10 + MNXM1021 → H2O + MNXM8 + MNXM1410 | cytosol_7 | - | HLX49_RS06910 | -
MNXR102248_c7 | H2O + MNXM8 + MNXM1410 → 2 MNXM1 + MNXM10 + MNXM1021 | cytosol_7 | - | HLX49_RS14035 | -
MNXR157832_c7 | MNXM735438 + MNXM20 + MNXM1021 → MNXM13 + MNXM25 + MNXM733232 | cytosol_7 | - | - | -
MNXR188690_c7 | MNXM25 + MNXM1106156 → MNXM1104774 + MNXM1094052 | cytosol_7 | - | HLX49_RS01170 or HLX49_RS07545 | -
MNXR190460_c7 | MNXM1104774 + MNXM716 → MNXM1105939 + MNXM25 | cytosol_7 | - | HLX49_RS03145 | -
MNXR162796_c7 | 2 MNXM1 + MNXM25 + MNXM1105936 + MNXM12236 → MNXM1105762 + MNXM737340 + MNXM12233 | cytosol_7 | - | HLX49_RS00050 or HLX49_RS08965 or (HLX49_RS06935 and HLX49_RS07090) or (HLX49_RS07090 and HLX49_RS16390) or (HLX49_RS06935 and HLX49_RS07090 and HLX49_RS08965) | -
MNXR99213_c7 | MNXM1105762 + MNXM509 → MNXM1105936 + MNXM223 | cytosol_7 | - | HLX49_RS10365 | -
MNXR99246_c7 | 8 H2O + 9 MNXM727276 + MNXM3 + 8 MNXM8 + MNXM1107708 + 7 MNXM1105936 → 8 MNXM1 + 9 MNXM1104266 + MNXM11 + MNXM728294 + 8 MNXM10 + 7 MNXM1105762 | cytosol_7 | - | HLX49_RS02965 or HLX49_RS09530 or HLX49_RS10880 | -
MNXR149304_c7_r | 3 MNXM1 + MNXM9 + MNXM10 → H2O + MNXM8 + MNXM1094019 | cytosol_7 | - | HLX49_RS02465 | -
MNXR149304_c7 | H2O + MNXM8 + MNXM1094019 → 3 MNXM1 + MNXM9 + MNXM10 | cytosol_7 | - | - | -
MNXR191291_c7_r | MNXM1 + MNXM10 + MNXM1107898 → MNXM8 + MNXM1104463 | cytosol_7 | - | HLX49_RS03290 | -
MNXR191291_c7 | MNXM8 + MNXM1104463 → MNXM1 + MNXM10 + MNXM1107898 | cytosol_7 | - | HLX49_RS11915 or HLX49_RS16910 | -
MNXR105183_c7_r | MNXM1 + MNXM10 + MNXM732866 + MNXM729302 → H2O + MNXM8 + MNXM199 | cytosol_7 | - | - | -
MNXR105183_c7 | H2O + MNXM8 + MNXM199 → MNXM1 + MNXM10 + MNXM732866 + MNXM729302 | cytosol_7 | - | HLX49_RS07305 | -
MNXR100060_c7_r | 2 MNXM1 + MNXM10 + MNXM222 → MNXM734590 + H2O + MNXM8 | cytosol_7 | - | - | -
MNXR100060_c7 | MNXM734590 + H2O + MNXM8 → 2 MNXM1 + MNXM10 + MNXM222 | cytosol_7 | - | HLX49_RS06990 and HLX49_RS16735 | -
MNXR188177_c7 | MNXM1 + H2O + MNXM1103553 → MNXM729302 + MNXM1102152 | cytosol_7 | - | HLX49_RS12640 | -
MNXR188541_c7 | H2O + MNXM1102152 → MNXM1 + MNXM11 + MNXM1104385 | cytosol_7 | - | HLX49_RS10865 or HLX49_RS15980 | -
MNXR188149_c7 | H2O + MNXM3 + MNXM37 + MNXM1104385 → 2 MNXM1 + MNXM741173 + MNXM11 + MNXM728294 + MNXM1101285 | cytosol_7 | - | HLX49_RS06290 or HLX49_RS16120 | -
MNXR188121_c7 | MNXM286 + MNXM1101285 → MNXM1103285 + MNXM735047 | cytosol_7 | - | HLX49_RS08825 or HLX49_RS12505 or (HLX49_RS01010 and HLX49_RS06935 and HLX49_RS07090) or (HLX49_RS00735 and HLX49_RS01010 and HLX49_RS07090 and HLX49_RS16390) or (HLX49_RS01010 and HLX49_RS07090 and HLX49_RS09185 and HLX49_RS16390) | -
MNXR188119_c7_r | MNXM40333 + MNXM1103285 → MNXM3 + MNXM1101285 | cytosol_7 | - | HLX49_RS08575 | -
MNXR188143_c7 | H2O + MNXM1101285 → MNXM9 + MNXM1103400 | cytosol_7 | - | HLX49_RS08590 or HLX49_RS15980 | -
MNXR145108_c7 | H2O + MNXM1103400 → MNXM1108051 + MNXM733114 | cytosol_7 | - | HLX49_RS06295 | -
MNXR145141_c7 | MNXM1 + H2O + MNXM733114 → MNXM729302 + MNXM174 | cytosol_7 | - | none (spontaneous) | -
MNXR189022_c7 | MNXM1104453 + MNXM174 → MNXM11 + MNXM1104385 | cytosol_7 | - | HLX49_RS00260 | -
MNXR188525_c7 | H2O + MNXM1104385 → MNXM9 + MNXM1103769 | cytosol_7 | - | HLX49_RS00915 or HLX49_RS02890 or HLX49_RS12730 | -
MNXR188726_c7 | MNXM9 + MNXM1103769 → MNXM174 + MNXM1103205 | cytosol_7 | - | HLX49_RS01180 | -
MNXR188732_c7 | MNXM761 + MNXM1103205 → MNXM9 + MNXM1104207 | cytosol_7 | - | HLX49_RS14005 or HLX49_RS14585 | -
MNXR190862_c7 | MNXM1104207 + MNXM1103553 → MNXM1 + MNXM1103285 + MNXM1103302 | cytosol_7 | - | - | -
MNXR188121_c7_r | MNXM1103285 + MNXM735047 → MNXM286 + MNXM1101285 | cytosol_7 | - | HLX49_RS16915 | -
MNXR101884_c7 | MNXM8 + MNXM286 → MNXM1 + MNXM5 + MNXM735047 | cytosol_7 | - | HLX49_RS13940 | -
MNXR145290_c7 | MNXM1 + MNXM1455 → H2O + MNXM13 + MNXM730763 | cytosol_7 | - | HLX49_RS02460 | -
MNXR146413_c7 | MNXM737787 + MNXM730763 → H2O + MNXM741553 + MNXM739945 | cytosol_7 | - | HLX49_RS08740 | -
MNXR146501_c7 | MNXM739945 + MNXM733314 → MNXM258 + MNXM1107898 | cytosol_7 | - | HLX49_RS13230 and HLX49_RS13240 | -
MNXR99077_c7 | H2O + MNXM1107898 → MNXM9 + MNXM1105810 | cytosol_7 | - | HLX49_RS10385 | -
MNXR145194_c7 | MNXM3 + MNXM1105810 → MNXM1 + MNXM40333 + MNXM1107898 | cytosol_7 | - | (HLX49_RS00320 and HLX49_RS01070 and HLX49_RS14705) or (HLX49_RS00320 and HLX49_RS01080 and HLX49_RS01070 and HLX49_RS14705) | -
MNXR144996_c7 | MNXM37 + MNXM1107898 → MNXM741173 + MNXM1104065 | cytosol_7 | - | HLX49_RS09620 | -
MNXR115917_c7 | H2O + MNXM1104065 → MNXM729302 + MNXM1107898 | cytosol_7 | - | HLX49_RS12630 | -
MNXR145952_c7 | MNXM3 + MNXM1107898 → MNXM1 + MNXM40333 + MNXM1106095 | cytosol_7 | - | HLX49_RS05550 or HLX49_RS05775 | -
MNXR153517_c7 | MNXM1106095 → MNXM77 + MNXM739945 | cytosol_7 | - | HLX49_RS03375 | -
MNXR153517_c7_r | MNXM77 + MNXM739945 → MNXM1106095 | cytosol_7 | - | HLX49_RS07280 | -
MNXR147046_c7 | H2O + MNXM1106095 → MNXM9 + MNXM1107898 | cytosol_7 | - | - | -
MNXR191976_c7_r | MNXM1107898 → MNXM1105856 | cytosol_7 | - | HLX49_RS07090 and HLX49_RS16390 | -
MNXR191976_c7 | MNXM1105856 → MNXM1107898 | cytosol_7 | - | HLX49_RS12640 | -
MNXR191977_c7_r | MNXM1107898 → MNXM1105857 | cytosol_7 | - | HLX49_RS07245 or HLX49_RS10255 or HLX49_RS11875 | -
MNXR191977_c7 | MNXM1105857 → MNXM1107898 | cytosol_7 | - | HLX49_RS09315 | -
MNXR191975_c7_r | MNXM1107898 → MNXM1105858 | cytosol_7 | - | - | -
MNXR191107_c7 | MNXM1105858 → MNXM1105856 | cytosol_7 | - | - | -
MNXR109345_c7_r | MNXM1855 + MNXM1105856 → H2O + MNXM3356 | cytosol_7 | - | HLX49_RS00580 or HLX49_RS03045 or HLX49_RS09485 or HLX49_RS10375 or HLX49_RS13080 | -
MNXR109345_c7 | H2O + MNXM3356 → MNXM1855 + MNXM1105856 | cytosol_7 | - | HLX49_RS02795 | -
MNXR191107_c7_r | MNXM1105856 → MNXM1105858 | cytosol_7 | - | HLX49_RS00285 or HLX49_RS12635 | -
MNXR195425_c7 | H2O + MNXM1105858 → MNXM9 + MNXM1137670 | cytosol_7 | - | HLX49_RS12640 | -
MNXR191953_c7 | MNXM3 + MNXM1137670 → MNXM1 + MNXM40333 + MNXM1105858 | cytosol_7 | - | - | -
MNXR195411_c7 | MNXM1105858 → MNXM1137717 | cytosol_7 | - | HLX49_RS03750 | -
MNXR195408_c7 | H2O + MNXM1137717 → MNXM9 + MNXM1105941 | cytosol_7 | - | HLX49_RS03750 or HLX49_RS07700 | -
MNXR192546_c7 | MNXM735438 + MNXM1105941 → MNXM1 + H2O + MNXM1105765 | cytosol_7 | - | HLX49_RS07160 | -
MNXR192546_c7_r | MNXM1 + H2O + MNXM1105765 → MNXM735438 + MNXM1105941 | cytosol_7 | - | HLX49_RS00200 | -
MNXR189676_c7 | MNXM8 + MNXM1105941 → MNXM1 + MNXM10 + MNXM1102163 | cytosol_7 | - | HLX49_RS01385 | -
MNXR188257_c7 | MNXM1 + MNXM738702 + MNXM1102163 → MNXM5 + MNXM1105941 | cytosol_7 | - | HLX49_RS03320 | -
MNXR145221_c7 | 2 MNXM5 + MNXM727276 + MNXM1105057 → 2 MNXM1 + 2 MNXM738702 + MNXM1104235 | cytosol_7 | - | HLX49_RS14570 | -
MNXR145221_c7_r | 2 MNXM1 + 2 MNXM738702 + MNXM1104235 → 2 MNXM5 + MNXM727276 + MNXM1105057 | cytosol_7 | - | HLX49_RS05270 | -
MNXR145601_c7 | MNXM3 + MNXM1105057 → MNXM1 + MNXM40333 + MNXM738283 | cytosol_7 | - | HLX49_RS07245 or HLX49_RS10255 or HLX49_RS11875 | -
MNXR145320_c7 | MNXM1 + MNXM738702 + MNXM726902 → MNXM5 + MNXM1202 | cytosol_7 | - | HLX49_RS07775 or (HLX49_RS02090 and HLX49_RS07780 and HLX49_RS11760 and HLX49_RS11755) or (HLX49_RS04505 and HLX49_RS07780 and HLX49_RS11760 and HLX49_RS11755) | -
MNXR190908_c7 | MNXM1202 → H2O + MNXM1103447 | cytosol_7 | - | - | -
MNXR160174_c7 | 4 MNXM1 + MNXM727276 + MNXM8 + MNXM1103447 → MNXM10 + MNXM13 + MNXM1093322 | cytosol_7 | - | - | -
MNXR159546_c7 | MNXM1105936 + MNXM1093322 → 4 MNXM1 + MNXM1105762 + MNXM1104649 | cytosol_7 | - | HLX49_RS04810 | -
MNXR190958_c7 | H2O + MNXM1104649 → MNXM1104693 | cytosol_7 | - | HLX49_RS00455 | -
MNXR192659_c7 | MNXM1105762 + MNXM737340 → MNXM25 + MNXM1105936 | cytosol_7 | - | HLX49_RS00260 | -
MNXR99247_c7 | 7 H2O + 8 MNXM727276 + MNXM3 + 7 MNXM8 + 6 MNXM1105936 + MNXM1107900 → 7 MNXM1 + 8 MNXM1104266 + MNXM11 + MNXM728294 + 7 MNXM10 + 6 MNXM1105762 | cytosol_7 | - | HLX49_RS07410 or HLX49_RS09530 or HLX49_RS10900 or HLX49_RS10880 | -
MNXR145260_c7 | MNXM1104266 + MNXM353 → MNXM727276 + MNXM739518 | cytosol_7 | - | HLX49_RS04595 | -
MNXR190484_c7 | MNXM727276 + MNXM3 + MNXM729595 → MNXM11 + MNXM728294 + MNXM1103802 | cytosol_7 | - | HLX49_RS01035 or HLX49_RS02335 | -
MNXR190494_c7_r | MNXM727276 + MNXM1103802 → 2 MNXM1104266 | cytosol_7 | - | HLX49_RS03095 or HLX49_RS06735 | -
MNXR188245_c7 | MNXM1104266 + MNXM1653 → MNXM26 + MNXM1103616 | cytosol_7 | - | HLX49_RS05270 | -
MNXR190571_c7 | MNXM727276 + MNXM3 + MNXM26 → MNXM1104266 + MNXM11 + MNXM728294 | cytosol_7 | - | HLX49_RS07885 | -
MNXR188277_c7 | H2O + MNXM1104266 + MNXM732866 → MNXM1 + MNXM727276 + MNXM730929 | cytosol_7 | - | (HLX49_RS04505 and HLX49_RS07780 and HLX49_RS11760 and HLX49_RS11755) or (HLX49_RS02090 and HLX49_RS07775 and HLX49_RS07780 and HLX49_RS11760 and HLX49_RS11755) | -
MNXR100915_c7 | 22 MNXM1 + MNXM1104266 + 15 MNXM738702 + 8 MNXM1106093 → 7 H2O + 15 MNXM5 + 9 MNXM727276 + MNXM1107708 + 8 MNXM13 | cytosol_7 | - | HLX49_RS01780 or HLX49_RS12150 or (HLX49_RS12150 and HLX49_RS12035) | -
MNXR94777_c7 | MNXM3 + MNXM3455 + MNXM1107708 → MNXM11 + MNXM728294 + MNXM731815 | cytosol_7 | - | - | -
MNXR154162_c7_r | MNXM1104266 + MNXM728294 → MNXM727276 + MNXM1092501 | cytosol_7 | - | - | -
MNXR190507_c7 | MNXM727276 + MNXM1104572 → MNXM1104266 + MNXM1106160 | cytosol_7 | - | - | -
MNXR188305_c7 | 17 MNXM1 + MNXM1104266 + 12 MNXM738702 + 6 MNXM1106093 → 5 H2O + 12 MNXM5 + 7 MNXM727276 + MNXM314 + 6 MNXM13 | cytosol_7 | - | HLX49_RS12960 | -
MNXR191004_c7 | MNXM727276 + MNXM3 + MNXM314 → MNXM11 + MNXM728294 + MNXM1104283 | cytosol_7 | - | HLX49_RS10385 | -
MNXR190613_c7_r | MNXM728294 + MNXM737340 → MNXM1103622 | cytosol_7 | - | HLX49_RS07120 | -
MNXR190613_c7 | MNXM1103622 → MNXM728294 + MNXM737340 | cytosol_7 | - | - | -
MNXR189826_c7_r | MNXM1 + MNXM728294 + MNXM1104453 → MNXM3 + MNXM1104056 | cytosol_7 | - | HLX49_RS01175 or HLX49_RS06940 | -
MNXR189850_c7 | MNXM1104056 → MNXM145 | cytosol_7 | - | - | -
MNXR104083_c7 | MNXM145 → MNXM186 | cytosol_7 | - | HLX49_RS01350 | -
MNXR104868_c7 | MNXM1104056 + MNXM186 → MNXM739945 + MNXM733314 | cytosol_7 | - | HLX49_RS14935 | -
MNXR104868_c7_r | MNXM739945 + MNXM733314 → MNXM1104056 + MNXM186 | cytosol_7 | - | HLX49_RS00240 or HLX49_RS02625 or HLX49_RS09435 or HLX49_RS12905 | -
MNXR189820_c7_r | MNXM1104056 → MNXM1103205 | cytosol_7 | - | HLX49_RS01435 | -
MNXR188521_c7_r | MNXM1 + MNXM274 + MNXM1103205 → MNXM9 + MNXM1102169 | cytosol_7 | - | HLX49_RS15935 | -
MNXR188521_c7 | MNXM9 + MNXM1102169 → MNXM1 + MNXM274 + MNXM1103205 | cytosol_7 | - | - | -
MNXR188678_c7_r | MNXM1 + MNXM216 + MNXM1103205 → MNXM9 + MNXM1101283 | cytosol_7 | - | HLX49_RS14020 | -
MNXR188678_c7 | MNXM9 + MNXM1101283 → MNXM1 + MNXM216 + MNXM1103205 | cytosol_7 | - | HLX49_RS08890 or HLX49_RS08900 | -
MNXR133777_c7_r | MNXM168 + MNXM1103205 → MNXM9 + MNXM1105760 | cytosol_7 | - | HLX49_RS01175 or HLX49_RS06940 | -
MNXR190591_c7 | H2O + MNXM1105760 → MNXM168 + MNXM1108051 | cytosol_7 | - | HLX49_RS02420 | -
MNXR146171_c7_r | MNXM168 + MNXM1108138 → MNXM9 + MNXM625 | cytosol_7 | - | HLX49_RS01180 | -
MNXR97079_c7 | MNXM3 + MNXM625 → MNXM1 + MNXM40333 + MNXM432 | cytosol_7 | - | HLX49_RS06190 | -
MNXR100923_c7 | 19 MNXM1 + MNXM1104266 + 13 MNXM738702 + 7 MNXM1106093 → 6 H2O + 13 MNXM5 + 8 MNXM727276 + 7 MNXM13 + MNXM1107900 | cytosol_7 | - | HLX49_RS01585 | -
MNXR191012_c7 | MNXM727276 + MNXM3 + MNXM1107900 → MNXM11 + MNXM728294 + MNXM1106135 | cytosol_7 | - | HLX49_RS10385 | -
MNXR190846_c7 | MNXM1106135 → MNXM1104633 | cytosol_7 | - | HLX49_RS06915 | -
MNXR190846_c7_r | MNXM1104633 → MNXM1106135 | cytosol_7 | - | HLX49_RS03675 or HLX49_RS12215 | -
MNXR151192_c7 | H2O + MNXM1106135 → MNXM1 + MNXM727276 + MNXM1107900 | cytosol_7 | - | HLX49_RS10385 | -
MNXR189688_c7 | 20 MNXM1 + MNXM1104266 + 14 MNXM738702 + 7 MNXM1106093 → 6 H2O + MNXM108 + 14 MNXM5 + 8 MNXM727276 + 7 MNXM13 | cytosol_7 | - | HLX49_RS01645 or HLX49_RS07940 | -
MNXR191008_c7 | MNXM108 + MNXM727276 + MNXM3 → MNXM11 + MNXM728294 + MNXM1106160 | cytosol_7 | - | HLX49_RS10385 | -
MNXR190507_c7_r | MNXM1104266 + MNXM1106160 → MNXM727276 + MNXM1104572 | cytosol_7 | - | HLX49_RS09500 or HLX49_RS09495 | -
MNXR190557_c7 | H2O + MNXM727276 → 2 MNXM1 + MNXM1103458 + MNXM373 | cytosol_7 | - | - | -